AGORA2 Enterococcus faecalis TX0043: Glycerophospholipid metabolism (part 2 of 2)
Organism: Enterococcus faecalis TX0043
176 reactions and 65 genes.

- CTP + proton + 1,2-diisotetradecanoyl-sn-glycerol 3-phosphate (12-methyl-tridecanoyl, iso-C14) -> CDP-1,2-diisotetradecanoylglycerol (12-methyl-tridecanoyl, iso-C14) + Diphosphate in the cytosol. isotetradecanoyl-phosphatidate cytidylyltransferase (EC 2.7.7.41), encoded by HMPREF9503_RS12540 or WP_002359680.1.
- CDP-1,2-diisotetradecanoylglycerol (12-methyl-tridecanoyl, iso-C14) + Glycerol 3-phosphate -> CMP + proton + Phosphatidylglycerophosphate (12-methyltridecanoyl, iso-C14) in the cytosol. isotetradecanoyl-CDPdiacylglycerolsn-glycerol-3-phosphate 3-phosphatidyltransferase (EC 2.7.8.5), encoded by WP_002365382.1 or HMPREF9503_RS16605.
- Water + Phosphatidylglycerophosphate (12-methyltridecanoyl, iso-C14) -> Phosphatidylglycerol (12-methyltridecanoyl, iso-C14) + hydrogenphosphate in the cytosol. isotetradecanoyl-Phosphatidylglycerophosphate phosphohydrolase (EC 3.1.3.27), encoded by WP_002355457.1.
- Glycerol 3-phosphate + proton + fa3coa,Iso-C15:0 CoA Isopentadecanoyl-CoA -> 1-isopentadecanoyl-sn-glycerol 3-phosphate (13-methyl-tetradecanoyl, iso-C15) + Coenzyme A in the cytosol. isopentadecanoyl-glycerol-3-phosphate O-acyltransferase (EC 2.3.1.15), encoded by WP_002360243.1 or (HMPREF9503_RS10220 and HMPREF9503_RS16440).
- 1-isopentadecanoyl-sn-glycerol 3-phosphate (13-methyl-tetradecanoyl, iso-C15) + fa3coa,Iso-C15:0 CoA Isopentadecanoyl-CoA -> Coenzyme A + proton + 1,2-diisopentadecanoyl-sn-glycerol 3-phosphate (13-methyl-tetradecanoyl, iso-C15) in the cytosol. isopentadecanoyl-1-acylglycerol-3-phosphate O-acyltransferase (EC 2.3.1.51), encoded by HMPREF9503_RS13270 or WP_002356461.1.
- CTP + proton + 1,2-diisopentadecanoyl-sn-glycerol 3-phosphate (13-methyl-tetradecanoyl, iso-C15) -> CDP-1,2-diisopentadecanoylglycerol (13-methyl-tetradecanoyl, iso-C15) + Diphosphate in the cytosol. isopentadecanoyl-phosphatidate cytidylyltransferase (EC 2.7.7.41), encoded by WP_002359680.1 or HMPREF9503_RS12540.
- CDP-1,2-diisopentadecanoylglycerol (13-methyl-tetradecanoyl, iso-C15) + Glycerol 3-phosphate -> CMP + proton + Phosphatidylglycerophosphate (13-methyltetradecanoyl, iso-C15) in the cytosol. isopentadecanoyl-CDPdiacylglycerolsn-glycerol-3-phosphate 3-phosphatidyltransferase (EC 2.7.8.5), encoded by HMPREF9503_RS16605 or WP_002365382.1.
- Water + Phosphatidylglycerophosphate (13-methyltetradecanoyl, iso-C15) -> Phosphatidylglycerol (13-methyltetradecanoyl, iso-C15) + hydrogenphosphate in the cytosol. isopentadecanoyl-Phosphatidylglycerophosphate phosphohydrolase (EC 3.1.3.27), encoded by WP_002355457.1.
- Glycerol 3-phosphate + proton + fa6coa,Iso-C16:0 CoA Isohexadecanoyl-CoA -> 1-isohexadecanoyl-sn-glycerol 3-phosphate (14-methyl-pentadecanoyl, iso-C16) + Coenzyme A in the cytosol. isohexadecanoyl-glycerol-3-phosphate O-acyltransferase (EC 2.3.1.15), encoded by WP_002360243.1 or (HMPREF9503_RS16440 and HMPREF9503_RS10220).
- 1-isohexadecanoyl-sn-glycerol 3-phosphate (14-methyl-pentadecanoyl, iso-C16) + fa6coa,Iso-C16:0 CoA Isohexadecanoyl-CoA -> Coenzyme A + proton + 1,2-diisohexadecanoyl-sn-glycerol 3-phosphate (14-methyl-pentadecanoyl, iso-C16) in the cytosol. isohexadecanoyl-1-acylglycerol-3-phosphate O-acyltransferase (EC 2.3.1.51), encoded by HMPREF9503_RS13270 or WP_002356461.1.
- CTP + proton + 1,2-diisohexadecanoyl-sn-glycerol 3-phosphate (14-methyl-pentadecanoyl, iso-C16) -> CDP-1,2-diisohexadecanoylglycerol (14-methyl-pentadecanoyl, iso-C16) + Diphosphate in the cytosol. isohexadecanoyl-phosphatidate cytidylyltransferase (EC 2.7.7.41), encoded by WP_002359680.1 or HMPREF9503_RS12540.
- CDP-1,2-diisohexadecanoylglycerol (14-methyl-pentadecanoyl, iso-C16) + Glycerol 3-phosphate -> CMP + proton + Phosphatidylglycerophosphate (14-methylpentadecanoyl, iso-C16) in the cytosol. isohexadecanoyl-CDPdiacylglycerolsn-glycerol-3-phosphate 3-phosphatidyltransferase (EC 2.7.8.5), encoded by WP_002365382.1 or HMPREF9503_RS16605.
- Water + Phosphatidylglycerophosphate (14-methylpentadecanoyl, iso-C16) -> Phosphatidylglycerol (14-methylpentadecanoyl, iso-C16) + hydrogenphosphate in the cytosol. isohexadecanoyl-Phosphatidylglycerophosphate phosphohydrolase (EC 3.1.3.27), encoded by WP_002355457.1.
- Glycerol 3-phosphate + fa11coa, Iso-C17:0 CoA Isoheptadecanoyl-CoA -> 1-isoheptadecanoyl-sn-glycerol 3-phosphate (15-methyl-hexadecanoyl, iso-C17) + Coenzyme A in the cytosol. isoheptadecanoyl-glycerol-3-phosphate O-acyltransferase (EC 2.3.1.15), encoded by WP_002360243.1 or (HMPREF9503_RS16440 and HMPREF9503_RS10220).
- 1-isoheptadecanoyl-sn-glycerol 3-phosphate (15-methyl-hexadecanoyl, iso-C17) + fa11coa, Iso-C17:0 CoA Isoheptadecanoyl-CoA -> Coenzyme A + 1,2-diisoheptadecanoyl-sn-glycerol 3-phosphate (15-methyl-hexadecanoyl, iso-C17) in the cytosol. isoheptadecanoyl-1-acylglycerol-3-phosphate O-acyltransferase (EC 2.3.1.51), encoded by WP_002356461.1 or HMPREF9503_RS13270.
- CTP + proton + 1,2-diisoheptadecanoyl-sn-glycerol 3-phosphate (15-methyl-hexadecanoyl, iso-C17) -> CDP-1,2-diisoheptadecanoylglycerol (15-methyl-hexadecanoyl, iso-C17) + Diphosphate in the cytosol. isoheptadecanoyl-phosphatidate cytidylyltransferase (EC 2.7.7.41), encoded by WP_002359680.1 or HMPREF9503_RS12540.
- CDP-1,2-diisoheptadecanoylglycerol (15-methyl-hexadecanoyl, iso-C17) + Glycerol 3-phosphate -> CMP + proton + Phosphatidylglycerophosphate (15-methyl-hexadecanoyl, iso-C17) in the cytosol. isoheptadecanoyl-CDPdiacylglycerolsn-glycerol-3-phosphate 3-phosphatidyltransferase (EC 2.7.8.5), encoded by HMPREF9503_RS16605 or WP_002365382.1.
- Water + Phosphatidylglycerophosphate (15-methyl-hexadecanoyl, iso-C17) -> Phosphatidylglycerol (15-methyl-hexadecanoyl, iso-C17) + hydrogenphosphate in the cytosol. isoheptadecanoyl-Phosphatidylglycerophosphate phosphohydrolase (EC 3.1.3.27), encoded by WP_002355457.1.
- CDP-1,2-diisoheptadecanoylglycerol (15-methyl-hexadecanoyl, iso-C17) + L-serine -> CMP + proton + Phosphatidylserine (15-methyl-hexadecanoyl, iso-C17) in the cytosol. isoheptadecanoyl-CDPdiacylglycerol-serine O-phosphatidyltransferase (EC 2.7.8.8), no gene assigned.
- proton + Phosphatidylserine (15-methyl-hexadecanoyl, iso-C17) -> Carbon dioxide + Phosphatidylethanolamine (15-methyl-hexadecanoyl, iso-C17) in the cytosol. isoheptadecanoyl-phosphatidylserine decarboxylase (EC 4.1.1.65), no gene assigned.
- Water + 1,2-diisoheptadecanoyl-sn-glycerol 3-phosphate (15-methyl-hexadecanoyl, iso-C17) -> 1,2-Diisoheptadecanoyl-sn-glycerol + hydrogenphosphate in the cytosol. isoheptadecanoyl-phosphatidic acid phosphatase (EC 3.1.3.4), no gene assigned.
- 1,2-Diisoheptadecanoyl-sn-glycerol + ATP -> ADP + proton + 1,2-diisoheptadecanoyl-sn-glycerol 3-phosphate (15-methyl-hexadecanoyl, iso-C17) in the cytosol. isoheptadecanoyl-Diacylglycerol kinase (EC 2.7.1.107), encoded by WP_002355572.1 or WP_002392579.1 or HMPREF9503_RS12200 or WP_002356498.1 or WP_002381482.1.
- CTP + Glycerol 3-phosphate + proton -> CDPglycerol + Diphosphate in the cytosol. glycerol-3-phosphate cytidylyltransferase (EC 2.7.7.39), encoded by HMPREF9503_RS04360 or WP_002381686.1.
- Glycerol 3-phosphate + Nicotinamide adenine dinucleotide <-> Dihydroxyacetone phosphate + proton + Nicotinamide adenine dinucleotide - reduced in the cytosol. Glycerol-3-Phosphate Dehydrogenase (NAD) (EC 1.1.1.94), encoded by HMPREF9503_RS09715 or HMPREF9503_RS09715.
- Dihydroxyacetone phosphate + Water -> glycerone + hydrogenphosphate in the cytosol. Alkaline Phosphatase (EC 3.1.3.1), encoded by WP_002357548.1 or WP_002381784.1 or HMPREF9503_RS08380 or WP_002381952.1 or WP_002361096.1.
- Glycerol 3-phosphate + Nicotinamide adenine dinucleotide phosphate -> Dihydroxyacetone phosphate + proton + Nicotinamide adenine dinucleotide phosphate - reduced in the cytosol. glycerol-3-phosphate dehydrogenase (NADP) (EC 1.1.1.94), encoded by HMPREF9503_RS09715 or HMPREF9503_RS09715.
- Glycerol 3-phosphate + O2 -> Dihydroxyacetone phosphate + Hydrogen peroxide in the cytosol. glycerol 3 phosphate oxidase (EC 1.1.3.21), encoded by HMPREF9503_RS05225 or WP_002379559.1.
- N-Acyl-L-amino acid + Water <-> R total + proton + L-2-Amino acid in the cytosol. N-Acyl-L-amino-acid amidohydrolase, encoded by WP_002367472.1.
- Acetyl-CoA + Water + 2,3,4,5-Tetrahydrodipicolinate <-> N Acetyl L 2 amino 6 oxopimelate + Coenzyme A in the cytosol. apolipoprotein N acyl transferase (EC 2.3.1.-), encoded by 749500.3.1304.peg.
- CTP + D-Fructose 6-phosphate <-> CDP + D-Fructose 1,6-bisphosphate + proton in the cytosol. CTP:D-fructose-6-phosphate 1-phosphotransferase, encoded by HMPREF9503_RS06465.
- 1,2-Diacyl-sn-glycerol (didodecanoyl, n-C12:0) + ATP -> ADP + proton + 1,2-didodecanoyl-sn-glycerol 3-phosphate in the cytosol. diacylglycerol kinase (n-C12:0) (EC 2.7.1.107), encoded by WP_002355572.1 or HMPREF9503_RS12200 or WP_002392579.1 or WP_002381482.1 or WP_002356498.1.
- 1,2-Diacyl-sn-glycerol (ditetradecanoyl, n-C14:0) + ATP -> ADP + proton + 1,2-ditetradecanoyl-sn-glycerol 3-phosphate in the cytosol. diacylglycerol kinase (n-C14:0) (EC 2.7.1.107), encoded by WP_002356498.1 or WP_002381482.1 or WP_002355572.1 or WP_002392579.1 or HMPREF9503_RS12200.
- 1,2-Diacyl-sn-glycerol (ditetradec-7-enoyl, n-C14:1) + ATP -> ADP + proton + 1,2-ditetradec-7-enoyl-sn-glycerol 3-phosphate in the cytosol. diacylglycerol kinase (n-C14:1) (EC 2.7.1.107), encoded by HMPREF9503_RS12200 or WP_002392579.1 or WP_002355572.1 or WP_002356498.1 or WP_002381482.1.
- 1,2-Diacyl-sn-glycerol (dihexadecanoyl, n-C16:0) + ATP -> ADP + proton + 1,2-dihexadecanoyl-sn-glycerol 3-phosphate in the cytosol. diacylglycerol kinase (n-C16:0) (EC 2.7.1.107), encoded by WP_002392579.1 or HMPREF9503_RS12200 or WP_002355572.1 or WP_002356498.1 or WP_002381482.1.
- 1,2-Diacyl-sn-glycerol (dihexadec-9-enoyl, n-C16:1) + ATP -> ADP + proton + 1,2-dihexadec-9-enoyl-sn-glycerol 3-phosphate in the cytosol. diacylglycerol kinase (n-C16:1) (EC 2.7.1.107), encoded by WP_002381482.1 or WP_002356498.1 or HMPREF9503_RS12200 or WP_002392579.1 or WP_002355572.1.
- 1,2-Diacyl-sn-glycerol (dioctadec-11-enoyl, n-C18:1) + ATP -> ADP + proton + 1,2-dioctadec-11-enoyl-sn-glycerol 3-phosphate in the cytosol. diacylglycerol kinase (n-C18:1) (EC 2.7.1.107), encoded by HMPREF9503_RS12200 or WP_002392579.1 or WP_002355572.1 or WP_002356498.1 or WP_002381482.1.
- (2-Aminoethyl)phosphonate + CTP + proton -> CMP-2-aminoethylphosphonate + Diphosphate in the cytosol. Ethanolamine-Phosphate Cytidylyltransferase (EC 2.7.7.14), encoded by HMPREF9503_RS07795.
- sn-Glycero-3-phosphocholine + Water -> Choline + Glycerol 3-phosphate + proton in the cytosol. Glycerophosphodiester Phosphodiesterase (Glycerophosphocholine) (EC 3.1.4.2, 3.1.4.46), encoded by HMPREF9503_RS04395 or WP_002381693.1 or WP_002364138.1 or WP_002381260.1 or HMPREF9503_RS05330 or HMPREF9503_RS15705.
- Choline + Nicotinamide adenine dinucleotide phosphate <-> betaine aldehyde + proton + Nicotinamide adenine dinucleotide phosphate - reduced in the cytosol. Choline dehydrogenase (NADP), encoded by HMPREF9503_RS10250 or HMPREF9503_RS14025 or WP_002381072.1 or WP_002381879.1.
- ATP + Choline -> ADP + choline phosphate(1-) + proton in the cytosol. Choline Kinase (EC 2.7.1.32), encoded by HMPREF9503_RS14045 or WP_002355780.1.
- 1,2-Dianteisopentadecanoyl-sn-glycerol + ATP -> ADP + proton + 1,2-dianteisopentadecanoyl-sn-glycerol 3-phosphate (12-methyl-tetradecanoyl, anteiso-C15) in the cytosol. anteisopentadecanoyl-Diacylglycerol kinase (EC 2.7.1.107), encoded by WP_002381482.1 or WP_002356498.1 or WP_002392579.1 or HMPREF9503_RS12200 or WP_002355572.1.
- 1,2-Diisohexadecanoyl-sn-glycerol + ATP -> ADP + proton + 1,2-diisohexadecanoyl-sn-glycerol 3-phosphate (14-methyl-pentadecanoyl, iso-C16) in the cytosol. isohexadecanoyl-Diacylglycerol kinase (EC 2.7.1.107), encoded by WP_002356498.1 or WP_002381482.1 or HMPREF9503_RS12200 or WP_002392579.1 or WP_002355572.1.
- 1,2-Diisopentadecanoyl-sn-glycerol + ATP -> ADP + proton + 1,2-diisopentadecanoyl-sn-glycerol 3-phosphate (13-methyl-tetradecanoyl, iso-C15) in the cytosol. isopentadecanoyl-Diacylglycerol kinase (EC 2.7.1.107), encoded by HMPREF9503_RS12200 or WP_002392579.1 or WP_002355572.1 or WP_002381482.1 or WP_002356498.1.
- 1,2-Diisotetradecanoyl-sn-glycerol + ATP -> ADP + proton + 1,2-diisotetradecanoyl-sn-glycerol 3-phosphate (12-methyl-tridecanoyl, iso-C14) in the cytosol. isotetradecanoyl-Diacylglycerol kinase (EC 2.7.1.107), encoded by WP_002381482.1 or WP_002356498.1 or WP_002355572.1 or WP_002392579.1 or HMPREF9503_RS12200.
- 2-Acyl-Sn-Glycero-3-Phosphocholine <-> lysophosphatidylcholine in the cytosol. Lysolecithin 2,3-acylmutase, encoded by HMPREF9503_RS06770 or WP_002356936.1 or HMPREF9503_RS12260 or HMPREF9503_RS04435.
- 1-Acyl-sn-glycero-3-phosphoethanolamine (n-C12:0) + Water -> laurate + sn-Glycero-3-phosphoethanolamine + proton in the cytosol. Lysophospholipase L1 (2-acylglycerophosphoethanolamine, n-C12:0) (EC 3.1.1.5), encoded by HMPREF9503_RS07120 or WP_002355392.1 or HMPREF9503_RS08585.
- sn-Glycero-3-phosphoethanolamine + Water -> Ethanolamine + Glycerol 3-phosphate + proton in the cytosol. Glycerophosphodiester phosphodiesterase (Glycerophosphoethanolamine) (EC 3.1.4.46), encoded by HMPREF9503_RS05330 or HMPREF9503_RS15705 or WP_002364138.1 or WP_002381260.1 or HMPREF9503_RS04395 or WP_002381693.1.
- 1-Acyl-sn-glycero-3-phosphoethanolamine (n-C14:0) + Water -> sn-Glycero-3-phosphoethanolamine + proton + tetradecanoate (n-C14:0) in the cytosol. Lysophospholipase L1 (2-acylglycerophosphoethanolamine, n-C14:0) (EC 3.1.1.5), encoded by WP_002355392.1 or HMPREF9503_RS08585 or HMPREF9503_RS07120.
- 1-Acyl-sn-glycero-3-phosphoethanolamine (n-C14:1) + Water -> sn-Glycero-3-phosphoethanolamine + proton + tetradecenoate (n-C14:1) in the cytosol. Lysophospholipase L1 (2-acylglycerophosphoethanolamine, n-C14:1) (EC 3.1.1.5), encoded by HMPREF9503_RS07120 or HMPREF9503_RS08585 or WP_002355392.1.
- 1-Acyl-sn-glycero-3-phosphoethanolamine (n-C16:0) + Water -> sn-Glycero-3-phosphoethanolamine + proton + Hexadecanoate (n-C16:0) in the cytosol. Lysophospholipase L1 (2-acylglycerophosphoethanolamine, n-C16:0) (EC 3.1.1.5), encoded by WP_002355392.1 or HMPREF9503_RS08585 or HMPREF9503_RS07120.
- 1-Acyl-sn-glycero-3-phosphoethanolamine (n-C16:1) + Water -> sn-Glycero-3-phosphoethanolamine + proton + Hexadecenoate (n-C16:1) in the cytosol. Lysophospholipase L1 (2-acylglycerophosphoethanolamine, n-C16:1) (EC 3.1.1.5), encoded by HMPREF9503_RS08585 or WP_002355392.1 or HMPREF9503_RS07120.
- 1-Acyl-sn-glycero-3-phosphoethanolamine (n-C18:0) + Water -> sn-Glycero-3-phosphoethanolamine + proton + octadecanoate (n-C18:0) in the cytosol. Lysophospholipase L1 (2-acylglycerophosphoethanolamine, n-C18:0) (EC 3.1.1.5), encoded by HMPREF9503_RS07120 or WP_002355392.1 or HMPREF9503_RS08585.
- 1-Acyl-sn-glycero-3-phosphoethanolamine (n-C18:1) + Water -> sn-Glycero-3-phosphoethanolamine + proton + octadecenoate (n-C18:1) in the cytosol. Lysophospholipase L1 (2-acylglycerophosphoethanolamine, n-C18:1) (EC 3.1.1.5), encoded by HMPREF9503_RS08585 or WP_002355392.1 or HMPREF9503_RS07120.
- 1-Acyl-sn-glycero-3-phosphoglycerol (n-C12:0) + Water -> laurate + Glycerophosphoglycerol + proton in the cytosol. Lysophospholipase L1 (2-acylglycerophosphoglycerol, n-C12:0) (EC 3.1.1.5), encoded by HMPREF9503_RS07120 or WP_002355392.1 or HMPREF9503_RS08585.
- Glycerophosphoglycerol + Water -> Glycerol 3-phosphate + Glycerol + proton in the cytosol. Glycerophosphodiester phosphodiesterase (Glycerophosphoglycerol) (EC 3.1.4.46), encoded by WP_002381693.1 or HMPREF9503_RS04395 or WP_002381260.1 or WP_002364138.1 or HMPREF9503_RS15705 or HMPREF9503_RS05330.
- 1-Acyl-sn-glycero-3-phosphoglycerol (n-C14:0) + Water -> Glycerophosphoglycerol + proton + tetradecanoate (n-C14:0) in the cytosol. Lysophospholipase L1 (2-acylglycerophosphoglycerol, n-C14:0) (EC 3.1.1.5), encoded by HMPREF9503_RS07120 or HMPREF9503_RS08585 or WP_002355392.1.
- 1-Acyl-sn-glycero-3-phosphoglycerol (n-C14:1) + Water -> Glycerophosphoglycerol + proton + tetradecenoate (n-C14:1) in the cytosol. Lysophospholipase L1 (2-acylglycerophosphoglycerol, n-C14:1) (EC 3.1.1.5), encoded by HMPREF9503_RS07120 or HMPREF9503_RS08585 or WP_002355392.1.
- 1-Acyl-sn-glycero-3-phosphoglycerol (n-C16:0) + Water -> Glycerophosphoglycerol + proton + Hexadecanoate (n-C16:0) in the cytosol. Lysophospholipase L1 (2-acylglycerophosphoglycerol, n-C16:0) (EC 3.1.1.5), encoded by HMPREF9503_RS07120 or WP_002355392.1 or HMPREF9503_RS08585.
- 1-Acyl-sn-glycero-3-phosphoglycerol (n-C16:1) + Water -> Glycerophosphoglycerol + proton + Hexadecenoate (n-C16:1) in the cytosol. Lysophospholipase L1 (2-acylglycerophosphoglycerol, n-C16:1) (EC 3.1.1.5), encoded by HMPREF9503_RS07120 or WP_002355392.1 or HMPREF9503_RS08585.
- 1-Acyl-sn-glycero-3-phosphoglycerol (n-C18:0) + Water -> Glycerophosphoglycerol + proton + octadecanoate (n-C18:0) in the cytosol. Lysophospholipase L1 (2-acylglycerophosphoglycerol, n-C18:0) (EC 3.1.1.5), encoded by HMPREF9503_RS07120 or WP_002355392.1 or HMPREF9503_RS08585.
- 1-Acyl-sn-glycero-3-phosphoglycerol (n-C18:1) + Water -> Glycerophosphoglycerol + proton + octadecenoate (n-C18:1) in the cytosol. Lysophospholipase L1 (2-acylglycerophosphoglycerol, n-C18:1) (EC 3.1.1.5), encoded by HMPREF9503_RS07120 or HMPREF9503_RS08585 or WP_002355392.1.
- 2-dodecanoyl-sn-glycerol 3-phosphate + Water -> laurate + Glycerol 3-phosphate + 2 proton in the cytosol. Lysophospholipase L2 (2-acylglycerophosphotidate, n-C12:0) (EC 3.1.1.5), encoded by WP_002355392.1 or HMPREF9503_RS08585 or HMPREF9503_RS07120.
- 2-tetradecanoyl-sn-glycerol 3-phosphate + Water -> Glycerol 3-phosphate + 2 proton + tetradecanoate (n-C14:0) in the cytosol. Lysophospholipase L2 (2-acylglycerophosphotidate, n-C14:0) (EC 3.1.1.5), encoded by WP_002355392.1 or HMPREF9503_RS08585 or HMPREF9503_RS07120.
- 2-tetradec-7-enoyl-sn-glycerol 3-phosphate + Water -> Glycerol 3-phosphate + 2 proton + tetradecenoate (n-C14:1) in the cytosol. Lysophospholipase L2 (2-acylglycerophosphotidate, n-C14:1) (EC 3.1.1.5), encoded by HMPREF9503_RS07120 or HMPREF9503_RS08585 or WP_002355392.1.
- 2-hexadecanoyl-sn-glycerol 3-phosphate + Water -> Glycerol 3-phosphate + 2 proton + Hexadecanoate (n-C16:0) in the cytosol. Lysophospholipase L2 (2-acylglycerophosphotidate, n-C16:0) (EC 3.1.1.5), encoded by HMPREF9503_RS07120 or WP_002355392.1 or HMPREF9503_RS08585.
- 2-hexadec-9-enoyl-sn-glycerol 3-phosphate + Water -> Glycerol 3-phosphate + 2 proton + Hexadecenoate (n-C16:1) in the cytosol. Lysophospholipase L2 (2-acylglycerophosphotidate, n-C16:1) (EC 3.1.1.5), encoded by WP_002355392.1 or HMPREF9503_RS08585 or HMPREF9503_RS07120.
- 2-octadecanoyl-sn-glycerol 3-phosphate + Water -> Glycerol 3-phosphate + 2 proton + octadecanoate (n-C18:0) in the cytosol. Lysophospholipase L2 (2-acylglycerophosphotidate, n-C18:0) (EC 3.1.1.5), encoded by HMPREF9503_RS07120 or HMPREF9503_RS08585 or WP_002355392.1.
- 2-octadec-11-enoyl-sn-glycerol 3-phosphate + Water -> Glycerol 3-phosphate + 2 proton + octadecenoate (n-C18:1) in the cytosol. Lysophospholipase L2 (2-acylglycerophosphotidate, n-C18:1) (EC 3.1.1.5), encoded by HMPREF9503_RS08585 or WP_002355392.1 or HMPREF9503_RS07120.
- 2-Acyl-sn-glycero-3-phosphoethanolamine (n-C12:0) + Water -> laurate + sn-Glycero-3-phosphoethanolamine + proton in the cytosol. Lysophospholipase L2 (2-acylglycerophosphoethanolamine, n-C12:0) (EC 3.1.1.5), encoded by HMPREF9503_RS08585 or WP_002355392.1 or HMPREF9503_RS07120.
- 2-Acyl-sn-glycero-3-phosphoethanolamine (n-C14:0) + Water -> sn-Glycero-3-phosphoethanolamine + proton + tetradecanoate (n-C14:0) in the cytosol. Lysophospholipase L2 (2-acylglycerophosphoethanolamine, n-C14:0) (EC 3.1.1.5), encoded by HMPREF9503_RS08585 or WP_002355392.1 or HMPREF9503_RS07120.
- 2-Acyl-sn-glycero-3-phosphoethanolamine (n-C14:1) + Water -> sn-Glycero-3-phosphoethanolamine + proton + tetradecenoate (n-C14:1) in the cytosol. Lysophospholipase L2 (2-acylglycerophosphoethanolamine, n-C14:1) (EC 3.1.1.5), encoded by HMPREF9503_RS07120 or WP_002355392.1 or HMPREF9503_RS08585.
- 2-Acyl-sn-glycero-3-phosphoethanolamine (n-C16:0) + Water -> sn-Glycero-3-phosphoethanolamine + proton + Hexadecanoate (n-C16:0) in the cytosol. Lysophospholipase L2 (2-acylglycerophosphoethanolamine, n-C16:0) (EC 3.1.1.5), encoded by HMPREF9503_RS07120 or WP_002355392.1 or HMPREF9503_RS08585.
- 2-Acyl-sn-glycero-3-phosphoethanolamine (n-C16:1) + Water -> sn-Glycero-3-phosphoethanolamine + proton + Hexadecenoate (n-C16:1) in the cytosol. Lysophospholipase L2 (2-acylglycerophosphoethanolamine, n-C16:1) (EC 3.1.1.5), encoded by WP_002355392.1 or HMPREF9503_RS08585 or HMPREF9503_RS07120.
- 2-Acyl-sn-glycero-3-phosphoethanolamine (n-C18:0) + Water -> sn-Glycero-3-phosphoethanolamine + proton + octadecanoate (n-C18:0) in the cytosol. Lysophospholipase L2 (2-acylglycerophosphoethanolamine, n-C18:0) (EC 3.1.1.5), encoded by HMPREF9503_RS07120 or WP_002355392.1 or HMPREF9503_RS08585.
- 2-Acyl-sn-glycero-3-phosphoethanolamine (n-C18:1) + Water -> sn-Glycero-3-phosphoethanolamine + proton + octadecenoate (n-C18:1) in the cytosol. Lysophospholipase L2 (2-acylglycerophosphoethanolamine, n-C18:1) (EC 3.1.1.5), encoded by WP_002355392.1 or HMPREF9503_RS08585 or HMPREF9503_RS07120.
- 2-Acyl-sn-glycero-3-phosphoglycerol (n-C12:0) + Water -> laurate + Glycerophosphoglycerol + proton in the cytosol. Lysophospholipase L2 (2-acylglycerophosphoglycerol, n-C12:0) (EC 3.1.1.5), encoded by HMPREF9503_RS07120 or HMPREF9503_RS08585 or WP_002355392.1.
- 2-Acyl-sn-glycero-3-phosphoglycerol (n-C14:0) + Water -> Glycerophosphoglycerol + proton + tetradecanoate (n-C14:0) in the cytosol. Lysophospholipase L2 (2-acylglycerophosphoglycerol, n-C14:0) (EC 3.1.1.5), encoded by WP_002355392.1 or HMPREF9503_RS08585 or HMPREF9503_RS07120.
- 2-Acyl-sn-glycero-3-phosphoglycerol (n-C14:1) + Water -> Glycerophosphoglycerol + proton + tetradecenoate (n-C14:1) in the cytosol. Lysophospholipase L2 (2-acylglycerophosphoglycerol, n-C14:1) (EC 3.1.1.5), encoded by HMPREF9503_RS07120 or HMPREF9503_RS08585 or WP_002355392.1.
- 2-Acyl-sn-glycero-3-phosphoglycerol (n-C16:0) + Water -> Glycerophosphoglycerol + proton + Hexadecanoate (n-C16:0) in the cytosol. Lysophospholipase L2 (2-acylglycerophosphoglycerol, n-C16:0) (EC 3.1.1.5), encoded by HMPREF9503_RS07120 or WP_002355392.1 or HMPREF9503_RS08585.
- 2-Acyl-sn-glycero-3-phosphoglycerol (n-C16:1) + Water -> Glycerophosphoglycerol + proton + Hexadecenoate (n-C16:1) in the cytosol. Lysophospholipase L2 (2-acylglycerophosphoglycerol, n-C16:1) (EC 3.1.1.5), encoded by HMPREF9503_RS08585 or WP_002355392.1 or HMPREF9503_RS07120.
- 2-Acyl-sn-glycero-3-phosphoglycerol (n-C18:0) + Water -> Glycerophosphoglycerol + proton + octadecanoate (n-C18:0) in the cytosol. Lysophospholipase L2 (2-acylglycerophosphoglycerol, n-C18:0) (EC 3.1.1.5), encoded by WP_002355392.1 or HMPREF9503_RS08585 or HMPREF9503_RS07120.
- 2-Acyl-sn-glycero-3-phosphoglycerol (n-C18:1) + Water -> Glycerophosphoglycerol + proton + octadecenoate (n-C18:1) in the cytosol. Lysophospholipase L2 (2-acylglycerophosphoglycerol, n-C18:1) (EC 3.1.1.5), encoded by WP_002355392.1 or HMPREF9503_RS08585 or HMPREF9503_RS07120.
- N-methylethanolaminium phosphate(1-) + CTP + proton <-> CDP-N-methylethanolamine + Diphosphate in the cytosol. CTP:N-methylethanolamine-phosphate cytidylyltransferase, encoded by WP_002374463.1 or WP_002381680.1 or HMPREF9503_RS04330.
- Water + Serine phosphoethanolamine <-> O-phosphonatoethanaminium(1-) + proton + L-serine in the cytosol. Serine-phosphoethanolamine ethanolaminephosphohydrolase, encoded by HMPREF9503_RS10405.
- CTP + O-phosphonatoethanaminium(1-) + proton -> CDP-ethanolamine(1-) + Diphosphate in the cytosol. Phosphoethanolamine Cytidyltransferase (EC 2.7.7.14), encoded by HMPREF9503_RS07795.
- 1-alkyl 2-acylglycerol + CDP-ethanolamine(1-) + proton -> 1-alkyl 2-acylglycerol 3-phosphoethanolamine + CMP + Water in the cytosol. Alkyl Acylglycerol Phosphoethanolamine Transferase, encoded by WP_002355894.1 or HMPREF9503_RS05880.